W295_S160.asm1 (Gibbons-Lab/2023_cdiff_venturelli): Vitamin B12 and protoheme metabolism
Organism: an organism or community that the file does not name
3 reactions and 3 genes.
The model file names no subsystems; reactions are grouped by the subsystem or pathway that their identifiers have in BiGG, VMH, KEGG or MetaCyc, so a group may be only a fragment of its pathway.

1. GDOCBIK
   Adenosyl cobinamide + GTP <=> Adenosyl cobinamide phosphate + GDP + H+  (cytosol)
   Genes: W295_S160_k141_90_21

2. SAMU3
   S-Adenosyl-L-methionine + 7 H+ + Uroporphyrinogen III => S-Adenosyl-L-homocysteine + Precorrin-1  (cytosol)
   Genes: W295_S160_k141_90_1 or W295_S160_k141_90_3

3. ALMPC
   S-Adenosyl-L-methionine + Precorrin-1 => S-Adenosyl-L-homocysteine + Dihydrosirohydrochlorin + 8 H+  (cytosol)
   Genes: W295_S160_k141_90_3